One subsystem of Alcanivorax-pacificus (paromita98/RECONSTRUCTION-OF-GENOME-SCALE-METABOLIC-MODEL), a genome-scale metabolic model of Isoalcanivorax pacificus: 3 reactions and 2 genes.

1. 5,10-methylenetetrahydrofolate:NADP+ oxidoreductase, EC 1.5.1.5
   NADP + 5-10-Methylenetetrahydrofolate <=> NADPH + 5-10-Methenyltetrahydrofolate  (cytosol)
   Genes: NZ_CP004387_1_2198625_2199458

2. 5,10-Methenyltetrahydrofolate 5-hydrolase(decyclizing), EC 3.5.4.9
   H2O + 5-10-Methenyltetrahydrofolate <=> H+ + 10-Formyltetrahydrofolate  (cytosol)
   Genes: NZ_CP004387_1_2198625_2199458

3. 10-Formyltetrahydrofolate amidohydrolase, EC 3.5.1.10
   H2O + 10-Formyltetrahydrofolate => H+ + Formate + Tetrahydrofolate  (cytosol)
   Genes: NZ_CP004387_1_2431917_2431069

Genes: NZ_CP004387_1_2431917_2431069, NZ_CP004387_1_2198625_2199458

Subsystem: formaldehyde oxidation VII (THF pathway)